One subsystem of ecModel_batch (SysBioChalmers/EnzymeConstrained_humanModels), a genome-scale metabolic model of Homo sapiens: 3148 reactions and 340 genes (part 5 of 14).

reaction | equation | compartment | EC | gene rule | PMID
(reversible) | cysteine [extracellular] + tyrosine [cytosol] → cysteine [cytosol] + tyrosine [extracellular] | several | - | SLC7A5 | -
(reversible) | leucine [extracellular] + tyrosine [cytosol] → leucine [cytosol] + tyrosine [extracellular] | several | - | SLC7A5 | -
HMR_5887 | lysine [cytosol] + Na+ [extracellular] + valine [extracellular] → lysine [extracellular] + Na+ [cytosol] + valine [cytosol] | several | - | SLC7A6 | -
HMR_5089 | valine [cytosol] → valine [extracellular] | several | - | SLC7A2 or SLC7A5 or SLC36A1 or SLC7A1 or SLC43A1 or SLC43A2 | -
HMR_5888 | arginine [cytosol] + Na+ [extracellular] + valine [extracellular] → arginine [extracellular] + Na+ [cytosol] + valine [cytosol] | several | - | SLC7A6 | -
(reversible) | glycine [extracellular] + valine [cytosol] → glycine [cytosol] + valine [extracellular] | several | - | SLC7A5 | -
HMR_5889 | Na+ [extracellular] + ornithine [cytosol] + valine [extracellular] → Na+ [cytosol] + ornithine [extracellular] + valine [cytosol] | several | - | SLC7A6 | -
(reversible) | alanine [extracellular] + valine [cytosol] → alanine [cytosol] + valine [extracellular] | several | - | SLC7A5 | -
HMR_5890 | histidine [cytosol] + Na+ [extracellular] + valine [extracellular] → histidine [extracellular] + Na+ [cytosol] + valine [cytosol] | several | - | SLC7A6 | -
(reversible) | glutamine [extracellular] + valine [cytosol] → glutamine [cytosol] + valine [extracellular] | several | - | SLC7A5 | -
HMR_5891 | citrulline [cytosol] + Na+ [extracellular] + valine [extracellular] → citrulline [extracellular] + Na+ [cytosol] + valine [cytosol] | several | - | SLC7A6 | -
(reversible) | serine [extracellular] + valine [cytosol] → serine [cytosol] + valine [extracellular] | several | - | SLC7A5 | -
HMR_9598 | chloride [extracellular] + 2 Na+ [extracellular] + valine [extracellular] → chloride [cytosol] + 2 Na+ [cytosol] + valine [cytosol] | several | - | SLC6A9 | -
(reversible) | methionine [extracellular] + valine [cytosol] → methionine [cytosol] + valine [extracellular] | several | - | SLC7A5 | -
(reversible) | valine [extracellular] → valine [cytosol] | several | - | SLC7A2 or SLC7A5 or SLC36A1 or SLC7A1 or SLC43A1 or SLC43A2 | -
(reversible) | cysteine [extracellular] + valine [cytosol] → cysteine [cytosol] + valine [extracellular] | several | - | SLC7A5 | -
(reversible) | leucine [extracellular] + valine [cytosol] → leucine [cytosol] + valine [extracellular] | several | - | SLC7A5 | -
(reversible) | asparagine [extracellular] + valine [cytosol] → asparagine [cytosol] + valine [extracellular] | several | - | SLC7A5 | -
(reversible) | homoserine [extracellular] + valine [cytosol] → homoserine [cytosol] + valine [extracellular] | several | - | SLC7A5 | -
(reversible) | isoleucine [extracellular] + valine [cytosol] → isoleucine [cytosol] + valine [extracellular] | several | - | SLC7A5 | -
HMR_6375 | Na+ [extracellular] + serine [extracellular] → Na+ [cytosol] + serine [cytosol] | several | - | SLC38A1 or SLC38A2 | -
HMR_6381 | H+ [cytosol] + Na+ [extracellular] + serine [extracellular] → H+ [extracellular] + Na+ [cytosol] + serine [cytosol] | several | - | SLC38A1 or SLC38A2 | -
HMR_9600 | chloride [extracellular] + 2 Na+ [extracellular] + serine [extracellular] → chloride [cytosol] + 2 Na+ [cytosol] + serine [cytosol] | several | - | SLC6A9 | -
HMR_6301 | lysine [mitochondria] + ornithine [cytosol] + H+ [inner mitochondria] → H+ [mitochondria] + lysine [cytosol] + ornithine [mitochondria] | several | - | SLC25A15 | -
HMR_6302 | lysine [cytosol] + ornithine [mitochondria] + H+ [inner mitochondria] → H+ [mitochondria] + lysine [mitochondria] + ornithine [cytosol] | several | - | SLC25A15 | -
HMR_6321 | H+ [cytosol] + lysine [mitochondria] → H+ [mitochondria] + lysine [cytosol] | several | - | SLC25A15 | -
HMR_6307 | arginine [mitochondria] + ornithine [cytosol] + H+ [inner mitochondria] → arginine [cytosol] + H+ [mitochondria] + ornithine [mitochondria] | several | - | SLC25A15 | -
HMR_6308 | arginine [cytosol] + ornithine [mitochondria] + H+ [inner mitochondria] → arginine [mitochondria] + H+ [mitochondria] + ornithine [cytosol] | several | - | SLC25A15 | -
HMR_6324 | arginine [mitochondria] + H+ [cytosol] → arginine [cytosol] + H+ [mitochondria] | several | - | SLC25A15 | -
HMR_6323 | arginine [cytosol] + H+ [inner mitochondria] → arginine [mitochondria] + H+ [mitochondria] | several | - | SLC25A15 | -
Arginine Mitochondrial Transport via Ornithine Carrier (reversible) | arginine [mitochondria] + H+ [cytosol] → arginine [cytosol] + H+ [mitochondria] | several | 4.3.2.1 | SLC25A15 | -
Arginine Mitochondrial Transport via Ornithine Carrier | arginine [cytosol] + H+ [mitochondria] → arginine [mitochondria] + H+ [cytosol] | several | 4.3.2.1 | SLC25A15 | -
HMR_6314 | histidine [mitochondria] + ornithine [cytosol] + H+ [inner mitochondria] → H+ [mitochondria] + histidine [cytosol] + ornithine [mitochondria] | several | - | SLC25A15 | -
HMR_6313 | H+ [cytosol] + histidine [cytosol] + ornithine [mitochondria] → H+ [mitochondria] + histidine [mitochondria] + ornithine [cytosol] | several | - | SLC25A15 | -
HMR_6317 | citrulline [mitochondria] + ornithine [cytosol] + H+ [inner mitochondria] → citrulline [cytosol] + H+ [mitochondria] + ornithine [mitochondria] | several | - | SLC25A15 | -
HMR_6318 | citrulline [cytosol] + H+ [cytosol] + ornithine [mitochondria] → citrulline [mitochondria] + H+ [mitochondria] + ornithine [cytosol] | several | - | SLC25A15 | -
HMR_6327 | citrulline [mitochondria] + H+ [inner mitochondria] → citrulline [cytosol] + H+ [mitochondria] | several | - | SLC25A15 | -
Citrulline Mitochondrial Transport via Proton Antiport (reversible) | citrulline [cytosol] → citrulline [mitochondria] | several | 3.2.1.14 | SLC25A15 | -
Citrulline Mitochondrial Transport via Proton Antiport | citrulline [mitochondria] → citrulline [cytosol] | several | 3.2.1.14 | SLC25A15 | -
HMR_5105 | H+ [cytosol] + ornithine [mitochondria] → H+ [mitochondria] + ornithine [cytosol] | several | - | SLC25A15 | -
Transport of Glycine   via Proton Symport, Reversible, Lysosomal | glycine [lysosome] + H+ [lysosome] → glycine [cytosol] + H+ [cytosol] | several | 2.7.1.31 | SLC36A1 | -
HMR_6525 | chloride [extracellular] + HCO3- [cytosol] → chloride [cytosol] + HCO3- [extracellular] | several | - | CELSR3 or SLC4A3 or SLC4A2 | -
Transport of Deoxycholate, Antiport with Bicarbonate | 3alpha,12alpha-dihydroxy-5beta-cholanate [cytosol] + HCO3- [extracellular] → HCO3- [cytosol] + 3alpha,12alpha-dihydroxy-5beta-cholanate [extracellular] | several | - | - | -
Transport of Deoxycholate, Antiport with Bicarbonate (reversible) | HCO3- [cytosol] + 3alpha,12alpha-dihydroxy-5beta-cholanate [extracellular] → 3alpha,12alpha-dihydroxy-5beta-cholanate [cytosol] + HCO3- [extracellular] | several | - | - | -
Transport of Deoxycholate | 3alpha,12alpha-dihydroxy-5beta-cholanate [cytosol] + ATP [cytosol] + H2O [cytosol] → ADP [cytosol] + H+ [cytosol] + Pi [cytosol] + 3alpha,12alpha-dihydroxy-5beta-cholanate [extracellular] | several | - | ABCC3 | -
Transport of Taurodeoxycholate, Antiport with Bicarbonate | HCO3- [extracellular] + taurodeoxycholate [cytosol] → HCO3- [cytosol] + taurodeoxycholate [extracellular] | several | - | - | -
HMR_1905 | acetylcholine [extracellular] + HCO3- [cytosol] + S-glutathionyl-2-4-dinitrobenzene [cytosol] → acetylcholine [cytosol] + HCO3- [extracellular] + S-glutathionyl-2-4-dinitrobenzene [extracellular] | several | - | SLCO1B3 | -
(reversible) | acetylcholine [cytosol] + HCO3- [extracellular] + S-glutathionyl-2-4-dinitrobenzene [extracellular] → acetylcholine [extracellular] + HCO3- [cytosol] + S-glutathionyl-2-4-dinitrobenzene [cytosol] | several | - | SLCO1B3 | -
HMR_1914 | HCO3- [cytosol] + sulfate [extracellular] → HCO3- [extracellular] + sulfate [cytosol] | several | - | SLC26A2 or SLC26A11 | -
Transport of 5Beta-Cholestane-3Alpha, 7Alpha, 12Alpha, 24S, 25-Pentol, Atiport with Bicarbonate | HCO3- [extracellular] + 5beta-cholestane-3alpha,7alpha,12alpha,24s,25-pentol [cytosol] → HCO3- [cytosol] + 5beta-cholestane-3alpha,7alpha,12alpha,24s,25-pentol [extracellular] | several | - | - | -
Transport of 5Beta-Cholestane-3Alpha, 7Alpha, 12Alpha, 24S, 25-Pentol, Atiport with Bicarbonate (reversible) | HCO3- [cytosol] + 5beta-cholestane-3alpha,7alpha,12alpha,24s,25-pentol [extracellular] → HCO3- [extracellular] + 5beta-cholestane-3alpha,7alpha,12alpha,24s,25-pentol [cytosol] | several | - | - | -
Transport of 5Beta-Cholestane-3Alpha, 7Alpha, 12Alpha, 24S, 25-Pentol, Active Transport | ATP [cytosol] + H2O [cytosol] + 5beta-cholestane-3alpha,7alpha,12alpha,24s,25-pentol [cytosol] → ADP [cytosol] + H+ [cytosol] + Pi [cytosol] + 5beta-cholestane-3alpha,7alpha,12alpha,24s,25-pentol [extracellular] | several | - | ABCC3 | -
(reversible) | glutathionyl-leukotriene C4 [extracellular] + HCO3- [extracellular] + histamine [cytosol] → glutathionyl-leukotriene C4 [cytosol] + HCO3- [cytosol] + histamine [extracellular] | several | - | SLCO1A2 and SLCO1B3 | -
HMR_4433 | glutathionyl-leukotriene C4 [cytosol] + HCO3- [cytosol] + histamine [extracellular] → glutathionyl-leukotriene C4 [extracellular] + HCO3- [extracellular] + histamine [cytosol] | several | - | SLCO1A2 and SLCO1B3 | -
(reversible) | estrone 3-sulfate [cytosol] + HCO3- [extracellular] + S-glutathionyl-ethacrynic acid [extracellular] → estrone 3-sulfate [extracellular] + HCO3- [cytosol] + S-glutathionyl-ethacrynic acid [cytosol] | several | - | SLCO1B1 | -
HMR_6129 | estrone 3-sulfate [extracellular] + HCO3- [cytosol] → estrone 3-sulfate [cytosol] + HCO3- [extracellular] | several | - | SLCO3A1 | -
HMR 7944 | estrone 3-sulfate [cytosol] → estrone 3-sulfate [endoplasmic reticulum] | several | - | - | -
(reversible) | estrone 3-sulfate [endoplasmic reticulum] → estrone 3-sulfate [cytosol] | several | - | - | -
12-Dehydrocholic acid transport via bicarbonate countertransport (reversible) | HCO3- [extracellular] + 12-Dehydrocholic acid; 12-Oxodeoxycholic acid; 12oxo-3alpha,7alpha-Dihydroxy-5beta-cholan-24-oic acid [cytosol] → HCO3- [cytosol] + 12-Dehydrocholic acid; 12-Oxodeoxycholic acid; 12oxo-3alpha,7alpha-Dihydroxy-5beta-cholan-24-oic acid [extracellular] | several | - | SLC51A | -
12-Dehydrocholic acid transport via bicarbonate countertransport | HCO3- [cytosol] + 12-Dehydrocholic acid; 12-Oxodeoxycholic acid; 12oxo-3alpha,7alpha-Dihydroxy-5beta-cholan-24-oic acid [extracellular] → HCO3- [extracellular] + 12-Dehydrocholic acid; 12-Oxodeoxycholic acid; 12oxo-3alpha,7alpha-Dihydroxy-5beta-cholan-24-oic acid [cytosol] | several | - | SLC51A | -
12-Dehydrocholic acid ABC bile acid transporter | ATP [cytosol] + H2O [cytosol] + 12-Dehydrocholic acid; 12-Oxodeoxycholic acid; 12oxo-3alpha,7alpha-Dihydroxy-5beta-cholan-24-oic acid [cytosol] → ADP [cytosol] + H+ [cytosol] + Pi [cytosol] + 12-Dehydrocholic acid; 12-Oxodeoxycholic acid; 12oxo-3alpha,7alpha-Dihydroxy-5beta-cholan-24-oic acid [extracellular] | several | - | ABCC2 or ABCC3 or ABCC4 | -
3-Dehydrochenodeoxycholic acid transport via bicarbonate countertransport (reversible) | HCO3- [extracellular] + 3-Dehydrochenodeoxychollyc acid; 7oxo-3alpha-hydroxy-5beta-cholan-24-oic acid [cytosol] → HCO3- [cytosol] + 3-Dehydrochenodeoxychollyc acid; 7oxo-3alpha-hydroxy-5beta-cholan-24-oic acid [extracellular] | several | - | SLC51A | -
3-Dehydrochenodeoxycholic acid transport via bicarbonate countertransport | HCO3- [cytosol] + 3-Dehydrochenodeoxychollyc acid; 7oxo-3alpha-hydroxy-5beta-cholan-24-oic acid [extracellular] → HCO3- [extracellular] + 3-Dehydrochenodeoxychollyc acid; 7oxo-3alpha-hydroxy-5beta-cholan-24-oic acid [cytosol] | several | - | SLC51A | -
3-Dehydrochenodeoxycholic acid ABC bile acid transporter | ATP [cytosol] + H2O [cytosol] + 3-Dehydrochenodeoxychollyc acid; 7oxo-3alpha-hydroxy-5beta-cholan-24-oic acid [cytosol] → ADP [cytosol] + H+ [cytosol] + Pi [cytosol] + 3-Dehydrochenodeoxychollyc acid; 7oxo-3alpha-hydroxy-5beta-cholan-24-oic acid [extracellular] | several | - | ABCC2 or ABCC3 or ABCC4 | -
3-Dehydrocholic acid  transport via bicarbonate countertransport (reversible) | HCO3- [extracellular] + 3-Dehydrocholic acid; 3oxo-7alpha,12alpha-Dihydroxy-5beta-cholan-24-oic acid [cytosol] → HCO3- [cytosol] + 3-Dehydrocholic acid; 3oxo-7alpha,12alpha-Dihydroxy-5beta-cholan-24-oic acid [extracellular] | several | - | SLC51A | -
3-Dehydrocholic acid  transport via bicarbonate countertransport | HCO3- [cytosol] + 3-Dehydrocholic acid; 3oxo-7alpha,12alpha-Dihydroxy-5beta-cholan-24-oic acid [extracellular] → HCO3- [extracellular] + 3-Dehydrocholic acid; 3oxo-7alpha,12alpha-Dihydroxy-5beta-cholan-24-oic acid [cytosol] | several | - | SLC51A | -
3-Dehydrocholic acid  ABC bile acid transporter | ATP [cytosol] + H2O [cytosol] + 3-Dehydrocholic acid; 3oxo-7alpha,12alpha-Dihydroxy-5beta-cholan-24-oic acid [cytosol] → ADP [cytosol] + H+ [cytosol] + Pi [cytosol] + 3-Dehydrocholic acid; 3oxo-7alpha,12alpha-Dihydroxy-5beta-cholan-24-oic acid [extracellular] | several | - | ABCC2 or ABCC3 or ABCC4 | -
3-dehydro-deoxycholic acid transport via bicarbonate countertransport (reversible) | HCO3- [extracellular] + 3-dehydro-Deoxycholate [cytosol] → HCO3- [cytosol] + 3-dehydro-Deoxycholate [extracellular] | several | - | SLC51A | -
3-dehydro-deoxycholic acid transport via bicarbonate countertransport | HCO3- [cytosol] + 3-dehydro-Deoxycholate [extracellular] → HCO3- [extracellular] + 3-dehydro-Deoxycholate [cytosol] | several | - | SLC51A | -
3-dehydro-deoxycholic acid ABC bile acid transporter | ATP [cytosol] + H2O [cytosol] + 3-dehydro-Deoxycholate [cytosol] → ADP [cytosol] + H+ [cytosol] + Pi [cytosol] + 3-dehydro-Deoxycholate [extracellular] | several | - | ABCC2 or ABCC3 | -
3-dehydro-lithocholic acid transport via bicarbonate countertransport (reversible) | HCO3- [extracellular] + 3-dehydro-Lithocholate [cytosol] → HCO3- [cytosol] + 3-dehydro-Lithocholate [extracellular] | several | - | SLC51A | -
3-dehydro-lithocholic acid transport via bicarbonate countertransport | HCO3- [cytosol] + 3-dehydro-Lithocholate [extracellular] → HCO3- [extracellular] + 3-dehydro-Lithocholate [cytosol] | several | - | SLC51A | -
3-dehydro-lithocholic acid ABC bile acid transporter | ATP [cytosol] + H2O [cytosol] + 3-dehydro-Lithocholate [cytosol] → ADP [cytosol] + H+ [cytosol] + Pi [cytosol] + 3-dehydro-Lithocholate [extracellular] | several | - | ABCC2 or ABCC3 | -
7-Dehydrochenodeoxycholic acid transport via bicarbonate countertransport (reversible) | HCO3- [extracellular] + 7-Dehydrochenodeoxycholic acid; 7oxo-3alpha-hydroxy-5beta-cholan-24-oic acid [cytosol] → HCO3- [cytosol] + 7-Dehydrochenodeoxycholic acid; 7oxo-3alpha-hydroxy-5beta-cholan-24-oic acid [extracellular] | several | - | SLC51A | -
7-Dehydrochenodeoxycholic acid transport via bicarbonate countertransport | HCO3- [cytosol] + 7-Dehydrochenodeoxycholic acid; 7oxo-3alpha-hydroxy-5beta-cholan-24-oic acid [extracellular] → HCO3- [extracellular] + 7-Dehydrochenodeoxycholic acid; 7oxo-3alpha-hydroxy-5beta-cholan-24-oic acid [cytosol] | several | - | SLC51A | -
7-Dehydrochenodeoxycholic acid ABC bile acid transporter | ATP [cytosol] + H2O [cytosol] + 7-Dehydrochenodeoxycholic acid; 7oxo-3alpha-hydroxy-5beta-cholan-24-oic acid [cytosol] → ADP [cytosol] + H+ [cytosol] + Pi [cytosol] + 7-Dehydrochenodeoxycholic acid; 7oxo-3alpha-hydroxy-5beta-cholan-24-oic acid [extracellular] | several | - | ABCC2 or ABCC3 or ABCC4 | -
7-Dehydrocholic acid transport via bicarbonate countertransport (reversible) | HCO3- [extracellular] + 7-Dehydrocholic acid; 7-Oxodeoxycholic acid; 7oxo-3alpha,12alpha-Dihydroxy-5beta-cholan-24-oic acid [cytosol] → HCO3- [cytosol] + 7-Dehydrocholic acid; 7-Oxodeoxycholic acid; 7oxo-3alpha,12alpha-Dihydroxy-5beta-cholan-24-oic acid [extracellular] | several | - | SLC51A | -
7-Dehydrocholic acid transport via bicarbonate countertransport | HCO3- [cytosol] + 7-Dehydrocholic acid; 7-Oxodeoxycholic acid; 7oxo-3alpha,12alpha-Dihydroxy-5beta-cholan-24-oic acid [extracellular] → HCO3- [extracellular] + 7-Dehydrocholic acid; 7-Oxodeoxycholic acid; 7oxo-3alpha,12alpha-Dihydroxy-5beta-cholan-24-oic acid [cytosol] | several | - | SLC51A | -
7-Dehydrocholic acid ABC bile acid transporter | ATP [cytosol] + H2O [cytosol] + 7-Dehydrocholic acid; 7-Oxodeoxycholic acid; 7oxo-3alpha,12alpha-Dihydroxy-5beta-cholan-24-oic acid [cytosol] → ADP [cytosol] + H+ [cytosol] + Pi [cytosol] + 7-Dehydrocholic acid; 7-Oxodeoxycholic acid; 7oxo-3alpha,12alpha-Dihydroxy-5beta-cholan-24-oic acid [extracellular] | several | - | ABCC2 or ABCC3 or ABCC4 | -
Cholic acid 3-sulfate transport via bicarbonate countertransport (reversible) | HCO3- [extracellular] + Cholic acid 3-sulfate [cytosol] → HCO3- [cytosol] + Cholic acid 3-sulfate [extracellular] | several | - | SLCO1B3 | -
Cholic acid 3-sulfate transport via bicarbonate countertransport | HCO3- [cytosol] + Cholic acid 3-sulfate [extracellular] → HCO3- [extracellular] + Cholic acid 3-sulfate [cytosol] | several | - | SLCO1B3 | -
Cholic acid 3-sulfate ABC bile acid transporter | ATP [cytosol] + H2O [cytosol] + Cholic acid 3-sulfate [cytosol] → ADP [cytosol] + H+ [cytosol] + Pi [cytosol] + Cholic acid 3-sulfate [extracellular] | several | - | ABCC2 or ABCC3 or ABCC4 | -
Coprostanol transport via bicarbonate countertransport (reversible) | HCO3- [extracellular] + Coprostanol [cytosol] → HCO3- [cytosol] + Coprostanol [extracellular] | several | - | SLC51A | -
Coprostanol transport via bicarbonate countertransport | HCO3- [cytosol] + Coprostanol [extracellular] → HCO3- [extracellular] + Coprostanol [cytosol] | several | - | SLC51A | -
Coprostanol ABC bile acid transporter | ATP [cytosol] + H2O [cytosol] + Coprostanol [cytosol] → ADP [cytosol] + H+ [cytosol] + Pi [cytosol] + Coprostanol [extracellular] | several | - | ABCC2 or ABCC3 or ABCC4 | -
Deoxycholic acid 3-sulfate transport via bicarbonate countertransport (reversible) | HCO3- [extracellular] + Deoxycholic acid 3-sulfate [cytosol] → HCO3- [cytosol] + Deoxycholic acid 3-sulfate [extracellular] | several | - | SLCO1B3 | -
Deoxycholic acid 3-sulfate transport via bicarbonate countertransport | HCO3- [cytosol] + Deoxycholic acid 3-sulfate [extracellular] → HCO3- [extracellular] + Deoxycholic acid 3-sulfate [cytosol] | several | - | SLCO1B3 | -
Deoxycholic acid 3-sulfate ABC bile acid transporter | ATP [cytosol] + H2O [cytosol] + Deoxycholic acid 3-sulfate [cytosol] → ADP [cytosol] + H+ [cytosol] + Pi [cytosol] + Deoxycholic acid 3-sulfate [extracellular] | several | - | ABCC2 or ABCC3 or ABCC4 | -
Glycocholic acid 3-sulfate transport via bicarbonate countertransport (reversible) | HCO3- [extracellular] + Glycocholic acid 3-sulfate [cytosol] → HCO3- [cytosol] + Glycocholic acid 3-sulfate [extracellular] | several | - | SLCO1B3 | -
Glycocholic acid 3-sulfate transport via bicarbonate countertransport | HCO3- [cytosol] + Glycocholic acid 3-sulfate [extracellular] → HCO3- [extracellular] + Glycocholic acid 3-sulfate [cytosol] | several | - | SLCO1B3 | -
Glycocholic acid 3-sulfate ABC bile acid transporter | ATP [cytosol] + H2O [cytosol] + Glycocholic acid 3-sulfate [cytosol] → ADP [cytosol] + H+ [cytosol] + Pi [cytosol] + Glycocholic acid 3-sulfate [extracellular] | several | - | ABCC2 or ABCC3 or ABCC4 | -
Glycochenodeoxycholic acid 3-sulfate via bicarbonate countertransport (reversible) | HCO3- [extracellular] + Glycochenodeoxycholic acid 3-sulfate [cytosol] → HCO3- [cytosol] + Glycochenodeoxycholic acid 3-sulfate [extracellular] | several | - | SLCO1B3 | -
Glycochenodeoxycholic acid 3-sulfate via bicarbonate countertransport | HCO3- [cytosol] + Glycochenodeoxycholic acid 3-sulfate [extracellular] → HCO3- [extracellular] + Glycochenodeoxycholic acid 3-sulfate [cytosol] | several | - | SLCO1B3 | -
Glycochenodeoxycholic acid 3-sulfate ABC bile acid transporter | ATP [cytosol] + H2O [cytosol] + Glycochenodeoxycholic acid 3-sulfate [cytosol] → ADP [cytosol] + H+ [cytosol] + Pi [cytosol] + Glycochenodeoxycholic acid 3-sulfate [extracellular] | several | - | ABCC2 or ABCC3 or ABCC4 | -
Glycodeoxycholic acid 3-sulfate via bicarbonate countertransport (reversible) | HCO3- [extracellular] + Glycodeoxycholic acid 3-sulfate [cytosol] → HCO3- [cytosol] + Glycodeoxycholic acid 3-sulfate [extracellular] | several | - | SLCO1B3 | -
Glycodeoxycholic acid 3-sulfate via bicarbonate countertransport | HCO3- [cytosol] + Glycodeoxycholic acid 3-sulfate [extracellular] → HCO3- [extracellular] + Glycodeoxycholic acid 3-sulfate [cytosol] | several | - | SLCO1B3 | -
Glycodeoxycholic acid 3-sulfate ABC bile acid transporter | ATP [cytosol] + H2O [cytosol] + Glycodeoxycholic acid 3-sulfate [cytosol] → ADP [cytosol] + H+ [cytosol] + Pi [cytosol] + Glycodeoxycholic acid 3-sulfate [extracellular] | several | - | ABCC2 or ABCC3 or ABCC4 | -
Glycoursodeoxycholic acid 3-sulfate via bicarbonate countertransport (reversible) | HCO3- [extracellular] + Glycoursodeoxycholic acid 3-sulfate [cytosol] → HCO3- [cytosol] + Glycoursodeoxycholic acid 3-sulfate [extracellular] | several | - | SLCO1B3 | -
Glycoursodeoxycholic acid 3-sulfate via bicarbonate countertransport | HCO3- [cytosol] + Glycoursodeoxycholic acid 3-sulfate [extracellular] → HCO3- [extracellular] + Glycoursodeoxycholic acid 3-sulfate [cytosol] | several | - | SLCO1B3 | -
Glycoursodeoxycholic acid 3-sulfate ABC bile acid transporter | ATP [cytosol] + H2O [cytosol] + Glycoursodeoxycholic acid 3-sulfate [cytosol] → ADP [cytosol] + H+ [cytosol] + Pi [cytosol] + Glycoursodeoxycholic acid 3-sulfate [extracellular] | several | - | ABCC2 or ABCC3 or ABCC4 | -
hyocholic acid transport via bicarbonate countertransport (reversible) | HCO3- [extracellular] + Hyocholic acid; gamma-Muricholate [cytosol] → HCO3- [cytosol] + Hyocholic acid; gamma-Muricholate [extracellular] | several | - | SLC51A | -
hyocholic acid transport via bicarbonate countertransport | HCO3- [cytosol] + Hyocholic acid; gamma-Muricholate [extracellular] → HCO3- [extracellular] + Hyocholic acid; gamma-Muricholate [cytosol] | several | - | SLC51A | -
hyocholic acid ABC bile acid transporter | ATP [cytosol] + H2O [cytosol] + Hyocholic acid; gamma-Muricholate [cytosol] → ADP [cytosol] + H+ [cytosol] + Pi [cytosol] + Hyocholic acid; gamma-Muricholate [extracellular] | several | - | ABCC2 or ABCC3 | -
Isochenodeoxycholic acid transport via bicarbonate countertransport (reversible) | HCO3- [extracellular] + Isochenodeoxycholic acid; 3beta,7alpha-Dihydroxy-5beta-cholanic acid [cytosol] → HCO3- [cytosol] + Isochenodeoxycholic acid; 3beta,7alpha-Dihydroxy-5beta-cholanic acid [extracellular] | several | - | SLC51A | -
Isochenodeoxycholic acid transport via bicarbonate countertransport | HCO3- [cytosol] + Isochenodeoxycholic acid; 3beta,7alpha-Dihydroxy-5beta-cholanic acid [extracellular] → HCO3- [extracellular] + Isochenodeoxycholic acid; 3beta,7alpha-Dihydroxy-5beta-cholanic acid [cytosol] | several | - | SLC51A | -
Isochenodeoxycholic acid ABC bile acid transporter | ATP [cytosol] + H2O [cytosol] + Isochenodeoxycholic acid; 3beta,7alpha-Dihydroxy-5beta-cholanic acid [cytosol] → ADP [cytosol] + H+ [cytosol] + Pi [cytosol] + Isochenodeoxycholic acid; 3beta,7alpha-Dihydroxy-5beta-cholanic acid [extracellular] | several | - | ABCC2 or ABCC3 or ABCC4 | -
Isocholic acid transport via bicarbonate countertransport (reversible) | HCO3- [extracellular] + Isochenodeoxycholic acid; 3beta,7alpha,12alpha-Trihydroxy-5beta-cholanic acid [cytosol] → HCO3- [cytosol] + Isochenodeoxycholic acid; 3beta,7alpha,12alpha-Trihydroxy-5beta-cholanic acid [extracellular] | several | - | SLC51A | -
Isocholic acid transport via bicarbonate countertransport | HCO3- [cytosol] + Isochenodeoxycholic acid; 3beta,7alpha,12alpha-Trihydroxy-5beta-cholanic acid [extracellular] → HCO3- [extracellular] + Isochenodeoxycholic acid; 3beta,7alpha,12alpha-Trihydroxy-5beta-cholanic acid [cytosol] | several | - | SLC51A | -
Isocholic acid ABC bile acid transporter | ATP [cytosol] + H2O [cytosol] + Isochenodeoxycholic acid; 3beta,7alpha,12alpha-Trihydroxy-5beta-cholanic acid [cytosol] → ADP [cytosol] + H+ [cytosol] + Pi [cytosol] + Isochenodeoxycholic acid; 3beta,7alpha,12alpha-Trihydroxy-5beta-cholanic acid [extracellular] | several | - | ABCC2 or ABCC3 or ABCC4 | -
Lithocholic acid 3-sulfate transport via bicarbonate countertransport (reversible) | HCO3- [extracellular] + Lithocholic acid 3-sulfate [cytosol] → HCO3- [cytosol] + Lithocholic acid 3-sulfate [extracellular] | several | - | SLCO1B3 | -
Lithocholic acid 3-sulfate transport via bicarbonate countertransport | HCO3- [cytosol] + Lithocholic acid 3-sulfate [extracellular] → HCO3- [extracellular] + Lithocholic acid 3-sulfate [cytosol] | several | - | SLCO1B3 | -
Lithocholic acid 3-sulfate ABC bile acid transporter | ATP [cytosol] + H2O [cytosol] + Lithocholic acid 3-sulfate [cytosol] → ADP [cytosol] + H+ [cytosol] + Pi [cytosol] + Lithocholic acid 3-sulfate [extracellular] | several | - | ABCC2 or ABCC3 or ABCC4 | -
Taurocholic acid 3-sulfate transport via bicarbonate countertransport (reversible) | HCO3- [extracellular] + Taurocholic acid 3-sulfate [cytosol] → HCO3- [cytosol] + Taurocholic acid 3-sulfate [extracellular] | several | - | SLCO1B3 | -
HMR_4946 | 2 HCO3- [cytosol] + sulfate [extracellular] → 2 HCO3- [extracellular] + sulfate [cytosol] | several | - | SLC26A2 or SLC26A11 | -
Taurochenodeoxycholic acid 3-sulfate transport via bicarbonate countertransport (reversible) | HCO3- [extracellular] + Taurochenodeoxycholic acid 3-sulfate [cytosol] → HCO3- [cytosol] + Taurochenodeoxycholic acid 3-sulfate [extracellular] | several | - | SLCO1B3 | -
HMR_5432 | HCO3- [cytosol] + Na+ [cytosol] → HCO3- [extracellular] + Na+ [extracellular] | several | - | SLC4A7 | -
Taurodeoxycholic acid 3-sulfate transport via bicarbonate countertransport (reversible) | HCO3- [extracellular] + Taurodeoxycholic acid 3-sulfate [cytosol] → HCO3- [cytosol] + Taurodeoxycholic acid 3-sulfate [extracellular] | several | - | SLCO1B3 | -
HMR_5448 | HCO3- [cytosol] + 2 Na+ [cytosol] → HCO3- [extracellular] + 2 Na+ [extracellular] | several | - | SLC4A4 | -
taurohyocholic acid transport via bicarbonate countertransport (reversible) | HCO3- [extracellular] + Taurohyocholic acid; N-(3alpha,6alpha,7alpha-Trihydroxy-5beta-cholan-24-oyl)taurine [cytosol] → HCO3- [cytosol] + Taurohyocholic acid; N-(3alpha,6alpha,7alpha-Trihydroxy-5beta-cholan-24-oyl)taurine [extracellular] | several | - | SLC51A | -
HMR_6101 | HCO3- [cytosol] + prostaglandin E2 [extracellular] → HCO3- [extracellular] + prostaglandin E2 [cytosol] | several | - | SLCO2A1 or SLCO3A1 | -
Tauroursodeoxycholic acid 3-sulfate transport via bicarbonate countertransport (reversible) | HCO3- [extracellular] + Tauroursodeoxycholic acid 3-sulfate [cytosol] → HCO3- [cytosol] + Tauroursodeoxycholic acid 3-sulfate [extracellular] | several | - | SLCO1B3 | -
HMR_6132 | estrone 3-sulfate [extracellular] + HCO3- [cytosol] + S-glutathionyl-ethacrynic acid [cytosol] → estrone 3-sulfate [cytosol] + HCO3- [extracellular] + S-glutathionyl-ethacrynic acid [extracellular] | several | - | SLCO1B1 | -
Ursocholic acid transport via bicarbonate countertransport (reversible) | HCO3- [extracellular] + Ursocholic acid; 3alpha,7beta,12alpha-Trihydroxy-5beta-cholan-24-oic acid; 3alpha,7beta,12alpha-Trihydroxy-5beta-cholanic acid; 7beta-Hydroxyisocholic acid; 7-Epicholic acid [cytosol] → HCO3- [cytosol] + Ursocholic acid; 3alpha,7beta,12alpha-Trihydroxy-5beta-cholan-24-oic acid; 3alpha,7beta,12alpha-Trihydroxy-5beta-cholanic acid; 7beta-Hydroxyisocholic acid; 7-Epicholic acid [extracellular] | several | - | SLC51A | -
HMR_6532 | 2 chloride [extracellular] + HCO3- [cytosol] → 2 chloride [cytosol] + HCO3- [extracellular] | several | - | SLC4A8 or SLC26A6 | -
Ursodeoxycholic acid 3-sulfate transport via bicarbonate countertransport (reversible) | HCO3- [extracellular] + Ursodeoxycholic acid 3-sulfate [cytosol] → HCO3- [cytosol] + Ursodeoxycholic acid 3-sulfate [extracellular] | several | - | SLCO1B3 | -
HMR_6534 | chloride [extracellular] + 2 HCO3- [cytosol] → chloride [cytosol] + 2 HCO3- [extracellular] | several | - | SLC26A2 | -
Ursodeoxycholic acid transport via bicarbonate countertransport (reversible) | HCO3- [extracellular] + ursodeoxycholate [cytosol] → HCO3- [cytosol] + ursodeoxycholate [extracellular] | several | - | SLC51A | -
HMR_7651 | estradiol-17beta 3-glucuronide [extracellular] + HCO3- [cytosol] → estradiol-17beta 3-glucuronide [cytosol] + HCO3- [extracellular] | several | - | SLCO1B3 | -
HMR_7650 | ATP [cytosol] + estradiol-17beta 3-glucuronide [cytosol] + H2O [cytosol] → ADP [cytosol] + estradiol-17beta 3-glucuronide [extracellular] + H+ [cytosol] + Pi [cytosol] | several | - | ABCC4 | -
HMR_7902 | 2 HCO3- [cytosol] + oxalate [extracellular] → 2 HCO3- [extracellular] + oxalate [cytosol] | several | - | SLC26A2 | -
HMR_6531 | 2 chloride [extracellular] + oxalate [cytosol] → 2 chloride [cytosol] + oxalate [extracellular] | several | - | SLC26A6 | -
HMR_8736 | oxalate [cytosol] + 2 sulfate [extracellular] → oxalate [extracellular] + 2 sulfate [cytosol] | several | - | SLC26A6 | -
HMR_6530 | chloride [extracellular] + 2 sulfate [cytosol] → chloride [cytosol] + 2 sulfate [extracellular] | several | - | SLC26A6 | -
HMR_9590 | 2 H+ [extracellular] + sulfate [extracellular] → 2 H+ [cytosol] + sulfate [cytosol] | several | - | SLC26A2 | -
Transport of Quinolinic Acid | sulfate [cytosol] + quinolinate [extracellular] → quinolinate [cytosol] + sulfate [extracellular] | several | - | SLC22A6 | -
Transport of Quinolinic Acid (reversible) | quinolinate [cytosol] + sulfate [extracellular] → sulfate [cytosol] + quinolinate [extracellular] | several | - | SLC22A6 | -
(reversible) | succinate [mitochondria] + sulfate [cytosol] → succinate [cytosol] + sulfate [mitochondria] | several | - | SLC25A10 | -
HMR_4862 | Pi [mitochondria] + succinate [cytosol] → Pi [cytosol] + succinate [mitochondria] | several | - | SLC25A10 | -
HMR_4851 | AKG [cytosol] + succinate [mitochondria] → AKG [mitochondria] + succinate [cytosol] | several | - | SLC25A10 | -
HMR_6286 | AKG [mitochondria] + citrate [cytosol] + H+ [cytosol] → AKG [cytosol] + citrate [mitochondria] + H+ [mitochondria] | several | - | SLC25A1 | -
HMR_6014 | AKG [cytosol] + pyruvate [extracellular] → AKG [extracellular] + pyruvate [cytosol] | several | - | SLC16A7 or SLC16A3 or SLC16A1 or SLC16A4 | -
HMR_4933 | AKG [extracellular] + Na+ [extracellular] → AKG [cytosol] + Na+ [cytosol] | several | - | SLC25A19 | -
HMR_6022 | acetate [extracellular] + AKG [cytosol] → acetate [cytosol] + AKG [extracellular] | several | - | SLC16A7 or SLC16A3 or SLC16A1 or SLC16A4 | -
HMR_6001 | acetate [cytosol] + acetoacetate [extracellular] → acetate [extracellular] + acetoacetate [cytosol] | several | - | SLC16A7 or SLC16A3 or SLC16A1 or SLC16A4 | -
HMR_4935 | acetate [extracellular] + H+ [extracellular] → acetate [cytosol] + H+ [cytosol] | several | - | SLC16A7 or SLC16A3 or SLC16A1 or SLC16A4 | -
HMR_6015 | acetate [cytosol] + pyruvate [extracellular] → acetate [extracellular] + pyruvate [cytosol] | several | - | SLC16A7 or SLC16A3 or SLC16A1 or SLC16A4 | -
HMR_6008 | 2-hydroxybutyrate [cytosol] + acetate [extracellular] → 2-hydroxybutyrate [extracellular] + acetate [cytosol] | several | - | SLC16A7 or SLC16A3 or SLC16A1 or SLC16A4 | -
HMR_6054 | (R)-3-hydroxybutanoate [cytosol] + 2-hydroxybutyrate [extracellular] → (R)-3-hydroxybutanoate [extracellular] + 2-hydroxybutyrate [cytosol] | several | - | SLC16A7 or SLC16A3 or SLC16A1 or SLC16A4 | -
HMR_5018 | (R)-3-hydroxybutanoate [extracellular] + H+ [extracellular] → (R)-3-hydroxybutanoate [cytosol] + H+ [cytosol] | several | - | SLC16A7 or SLC16A3 or SLC16A1 or SLC16A4 | -
HMR_6021 | (R)-3-hydroxybutanoate [cytosol] + pyruvate [extracellular] → (R)-3-hydroxybutanoate [extracellular] + pyruvate [cytosol] | several | - | SLC16A7 or SLC16A3 or SLC16A1 or SLC16A4 | -
(reversible) | (R)-3-hydroxybutanoate [extracellular] + pyruvate [cytosol] → (R)-3-hydroxybutanoate [cytosol] + pyruvate [extracellular] | several | - | SLC16A7 or SLC16A3 or SLC16A1 or SLC16A4 | -
HMR_6029 | (R)-3-hydroxybutanoate [cytosol] + AKG [extracellular] → (R)-3-hydroxybutanoate [extracellular] + AKG [cytosol] | several | - | SLC16A7 or SLC16A3 or SLC16A1 or SLC16A4 | -
(reversible) | (R)-3-hydroxybutanoate [extracellular] + AKG [cytosol] → (R)-3-hydroxybutanoate [cytosol] + AKG [extracellular] | several | - | SLC16A7 or SLC16A3 or SLC16A1 or SLC16A4 | -
HMR_6036 | (R)-3-hydroxybutanoate [cytosol] + acetate [extracellular] → (R)-3-hydroxybutanoate [extracellular] + acetate [cytosol] | several | - | SLC16A7 or SLC16A3 or SLC16A1 or SLC16A4 | -
(reversible) | (R)-3-hydroxybutanoate [extracellular] + acetate [cytosol] → (R)-3-hydroxybutanoate [cytosol] + acetate [extracellular] | several | - | SLC16A7 or SLC16A3 or SLC16A1 or SLC16A4 | -
HMR_6041 | (R)-3-hydroxybutanoate [cytosol] + formate [extracellular] → (R)-3-hydroxybutanoate [extracellular] + formate [cytosol] | several | - | SLC16A7 or SLC16A3 or SLC16A1 or SLC16A4 | -
(reversible) | (R)-3-hydroxybutanoate [extracellular] + formate [cytosol] → (R)-3-hydroxybutanoate [cytosol] + formate [extracellular] | several | - | SLC16A7 or SLC16A3 or SLC16A1 or SLC16A4 | -
HMR_6045 | (R)-3-hydroxybutanoate [cytosol] + propanoate [extracellular] → (R)-3-hydroxybutanoate [extracellular] + propanoate [cytosol] | several | - | SLC16A7 or SLC16A3 or SLC16A1 or SLC16A4 | -
(reversible) | (R)-3-hydroxybutanoate [extracellular] + propanoate [cytosol] → (R)-3-hydroxybutanoate [cytosol] + propanoate [extracellular] | several | - | SLC16A7 or SLC16A3 or SLC16A1 or SLC16A4 | -
HMR_6047 | (R)-3-hydroxybutanoate [cytosol] + acetoacetate [extracellular] → (R)-3-hydroxybutanoate [extracellular] + acetoacetate [cytosol] | several | - | SLC16A7 or SLC16A3 or SLC16A1 or SLC16A4 | -
(reversible) | (R)-3-hydroxybutanoate [extracellular] + acetoacetate [cytosol] → (R)-3-hydroxybutanoate [cytosol] + acetoacetate [extracellular] | several | - | SLC16A7 or SLC16A3 or SLC16A1 or SLC16A4 | -
HMR_6050 | (R)-3-hydroxybutanoate [cytosol] + L-lactate [extracellular] → (R)-3-hydroxybutanoate [extracellular] + L-lactate [cytosol] | several | - | SLC16A7 or SLC16A3 or SLC16A1 or SLC16A4 | -
(reversible) | (R)-3-hydroxybutanoate [extracellular] + L-lactate [cytosol] → (R)-3-hydroxybutanoate [cytosol] + L-lactate [extracellular] | several | - | SLC16A7 or SLC16A3 or SLC16A1 or SLC16A4 | -
HMR_6052 | (R)-3-hydroxybutanoate [cytosol] + butyrate [extracellular] → (R)-3-hydroxybutanoate [extracellular] + butyrate [cytosol] | several | - | SLC16A7 or SLC16A3 or SLC16A1 or SLC16A4 | -
(reversible) | (R)-3-hydroxybutanoate [extracellular] + butyrate [cytosol] → (R)-3-hydroxybutanoate [cytosol] + butyrate [extracellular] | several | - | SLC16A7 or SLC16A3 or SLC16A1 or SLC16A4 | -
HMR_6053 | (R)-3-hydroxybutanoate [cytosol] + retinoate [extracellular] → (R)-3-hydroxybutanoate [extracellular] + retinoate [cytosol] | several | - | SLC16A7 or SLC16A3 or SLC16A1 or SLC16A4 | -
(reversible) | (R)-3-hydroxybutanoate [extracellular] + retinoate [cytosol] → (R)-3-hydroxybutanoate [cytosol] + retinoate [extracellular] | several | - | SLC16A7 or SLC16A3 or SLC16A1 or SLC16A4 | -
HMR_5016 | (R)-3-hydroxybutanoate [cytosol] + H+ [cytosol] → (R)-3-hydroxybutanoate [mitochondria] + H+ [mitochondria] | several | - | SLC16A1 | -
HMR_6005 | acetoacetate [cytosol] + retinoate [extracellular] → acetoacetate [extracellular] + retinoate [cytosol] | several | - | SLC16A7 or SLC16A3 or SLC16A1 or SLC16A4 | -
HMR_4976 | acetoacetate [extracellular] + H+ [extracellular] → acetoacetate [cytosol] + H+ [cytosol] | several | - | SLC16A7 or SLC16A3 or SLC16A1 or SLC16A4 | -
HMR_6000 | acetoacetate [cytosol] + pyruvate [extracellular] → acetoacetate [extracellular] + pyruvate [cytosol] | several | - | SLC16A7 or SLC16A3 or SLC16A1 or SLC16A4 | -
HMR_6004 | acetoacetate [extracellular] + L-lactate [cytosol] → acetoacetate [cytosol] + L-lactate [extracellular] | several | - | SLC16A7 or SLC16A3 or SLC16A1 or SLC16A4 | -
HMR_6002 | acetoacetate [cytosol] + formate [extracellular] → acetoacetate [extracellular] + formate [cytosol] | several | - | SLC16A7 or SLC16A3 or SLC16A1 or SLC16A4 | -
HMR_6006 | 2-hydroxybutyrate [cytosol] + acetoacetate [extracellular] → 2-hydroxybutyrate [extracellular] + acetoacetate [cytosol] | several | - | SLC16A7 or SLC16A3 or SLC16A1 or SLC16A4 | -
HMR_8075 | 2-hydroxybutyrate [extracellular] + H+ [extracellular] → 2-hydroxybutyrate [cytosol] + H+ [cytosol] | several | - | SLC16A7 or SLC16A3 or SLC16A1 | -
HMR_6007 | 2-hydroxybutyrate [cytosol] + pyruvate [extracellular] → 2-hydroxybutyrate [extracellular] + pyruvate [cytosol] | several | - | SLC16A7 or SLC16A3 or SLC16A1 or SLC16A4 | -
(reversible) | 2-hydroxybutyrate [extracellular] + acetoacetate [cytosol] → 2-hydroxybutyrate [cytosol] + acetoacetate [extracellular] | several | - | SLC16A7 or SLC16A3 or SLC16A1 or SLC16A4 | -

Subsystem: Transport reactions